Nicotinate and nicotinamide metabolism in Tannerella forsythia 92A2
Subsystem of 203275.8 (emmamglass/ProbioticsAndWomensHealth), a genome-scale metabolic model of Tannerella forsythia 92A2. It holds 16 reactions and 18 genes.
The model file names no subsystems; reactions are grouped by the subsystem or pathway that their identifiers have in BiGG, VMH, KEGG or MetaCyc, so a group may be only a fragment of its pathway.
Gene identifiers with a prefix, such as pmuc:ING2E5A_2393, appear to be sequence matches in KEGG and can belong to other species.

1. NAD diphosphatase, EC 3.6.1.22, 3.6.1.9
   H2O + NAD → Nicotinamide ribonucleotide + AMP + 2 H+  (cytosol)
   Genes: pmuc:ING2E5A_2393

2. Nicotinamide ribonucleotide phosphohydrolase, EC 3.1.3.5
   H2O + Nicotinamide ribonucleotide ⇌ Phosphate + N-Ribosylnicotinamide  (cytosol)
   Genes: fpla:A4U99_16375 or acra:BSY15_3570 or tfo:BFO_1096 or bxy:BXY_10430 or tfo:BFO_1830 or tfo:BFO_1914

3. N-Ribosylnicotinamide:orthophosphate ribosyltransferase, EC 2.4.2.1
   N-Ribosylnicotinamide + Phosphate ⇌ Nicotinamide + H+ + Ribose 1-phosphate  (cytosol)
   Genes: tfo:BFO_0294

4. Nicotinate D-ribonucleoside:orthophosphate ribosyltransferase, EC 2.4.2.1
   Nicotinate D-ribonucleoside + Phosphate ⇌ Niacin + H+ + Ribose 1-phosphate  (cytosol)
   Genes: tfo:BFO_0294

5. Nicotinate Phosphoribosyltransferase, EC 2.4.2.11
   PPi + Nicotinate ribonucleotide ⇌ PRPP + Niacin  (cytosol)
   Genes: tfo:BFO_2125

6. Nicotinate-Nucleotide:Pyrophosphate Phosphoribosyltransferase (Carboxylating), EC 2.4.2.19
   H+ + PRPP + Quinolinate → CO2 + PPi + Nicotinate ribonucleotide  (cytosol)

7. Deamino-NAD+ nucleotidohydrolase, EC 3.6.1.22, 3.6.1.9
   Deamido-NAD + H2O ⇌ Nicotinate ribonucleotide + AMP + 2 H+  (cytosol)
   Genes: pmuc:ING2E5A_2393

8. Nicotinate D-ribonucleotide phosphohydrolase, EC 3.1.3.5
   H2O + Nicotinate ribonucleotide → Phosphate + Nicotinate D-ribonucleoside  (cytosol)
   Genes: fpla:A4U99_16375 or acra:BSY15_3570 or tfo:BFO_1096 or bxy:BXY_10430 or tfo:BFO_1830 or tfo:BFO_1914

9. Atp:Nicotinamide-Nucleotide Adenylyltransferase, Nucleus, EC 2.7.7.1, 2.7.7.18
   ATP + Nicotinate ribonucleotide → PPi + Deamido-NAD  (cytosol)
   Genes: bba:Bd3846 or tfo:BFO_0609

10. Nad(+) Synthase (Glutamine-Hydrolysing), EC 6.3.5.1
   H2O + ATP + L-Glutamine + Deamido-NAD → NAD + PPi + AMP + L-Glutamate + 2 H+  (cytosol)
   Genes: tfo:BFO_2320

11. Nicotinamide-D-ribonucleotide amidohydrolase, EC 3.5.1.42
   H2O + Nicotinamide ribonucleotide ⇌ NH3 + Nicotinate ribonucleotide  (cytosol)
   Genes: tfo:BFO_0841

12. Atp:Nicotinamide-Nucleotide Adenylyltransferase, Nucleus, EC 2.7.7.1, 2.7.7.18
   ATP + Nicotinamide ribonucleotide ⇌ NAD + PPi  (cytosol)
   Genes: bba:Bd3846 or tfo:BFO_0609

13. L-Aspartate Oxidase, EC 1.4.3.16
   O2 + L-Aspartate → H2O2 + Iminoaspartate  (cytosol)
   Genes: tfo:BFO_0585

14. Quinolinate Synthase, EC 2.5.1.72
   Glycerone-phosphate + Iminoaspartate → Quinolinate + 2 H2O + Phosphate + H+  (cytosol)
   Genes: saga:M5M_19155 or tfo:BFO_0790

15. 6-hydroxy-3-succinoylpyridine hydrolase, EC 3.7.1.-
   4-(6-Hydroxypyridin-3-yl)-4-oxobutanoate + H2O ⇌ 2,5-Dihydroxypyridine + 4-Oxobutanoate  (cytosol)
   Genes: ppuh:B479_02405

16. Rxnbwi-19.X, EC 2.7.1.23
   ATP + NAD ⇌ NADP + ADP + H+  (cytosol)
   Genes: tfo:BFO_3120

Genes: saga:M5M_19155, tfo:BFO_0790, tfo:BFO_0294, pmuc:ING2E5A_2393, tfo:BFO_0585, fpla:A4U99_16375, acra:BSY15_3570, tfo:BFO_1096, bxy:BXY_10430, tfo:BFO_1830, tfo:BFO_1914, tfo:BFO_2320, bba:Bd3846, tfo:BFO_0609, ppuh:B479_02405, tfo:BFO_0841, tfo:BFO_3120, tfo:BFO_2125